One subsystem of filtered-Reactions.tbl (DriesClose/Validation-PaRMMoSaHN), a genome-scale metabolic model of an organism or community that the file does not name: 3 reactions and 2 genes.

1. ATP:nicotinamide-nucleotide adenylyltransferase, EC 2.7.7.18
   ATP + Nicotinamide ribonucleotide ⇌ PPi + NAD  (cytosol)
   Genes: KDHFCO_07675
   KEGG R00137; MetaNetX MNXR95841

2. ATP:nicotinamide-nucleotide adenylyltransferase, EC 2.7.7.18
   ATP + Nicotinate ribonucleotide ⇌ PPi + Deamido-NAD  (cytosol)
   Genes: KDHFCO_07675
   KEGG R03005; MetaNetX MNXR101978

3. deamido-NAD+:ammonia ligase (AMP-forming), EC 6.3.1.5
   ATP + NH3 + Deamido-NAD → PPi + 2 H+ + NAD + AMP  (cytosol)
   Genes: KDHFCO_07655
   KEGG R00189; MetaNetX MNXR101897

Subsystem: NAD salvage pathway II (PNC IV cycle)